Cardiolipin Biosynthesis CL(15:0/19:0/25:0/25:0) (SMP0222079)

Organism: Homo sapiens
Category: Metabolite Pathway / Metabolic

Summary
Cardiolipin (CL) is an important component of the inner mitochondrial membrane where it constitutes about 20% of the total lipid composition. It is essential for the optimal function of numerous enzymes that are involved in mitochondrial energy metabolism (Wikipedia). Cardiolipin biosynthesis occurs mainly in the mitochondria, but there also exists an alternative synthesis route for CDP-diacylglycerol that takes place in the endoplasmic reticulum. This second route may supplement this pathway. All membrane-localized enzymes are coloured dark green in the image. First, dihydroxyacetone phosphate (or glycerone phosphate) from glycolysis is used by the cytosolic enzyme glycerol-3-phosphate dehydrogenase [NAD(+)] to synthesize sn-glycerol 3-phosphate. Second, the mitochondrial outer membrane enzyme glycerol-3-phosphate acyltransferase esterifies an acyl-group to the sn-1 position of sn-glycerol 3-phosphate to form 1-acyl-sn-glycerol 3-phosphate (lysophosphatidic acid or LPA). Third, the enzyme 1-acyl-sn-glycerol-3-phosphate acyltransferase converts LPA into phosphatidic acid (PA or 1,2-diacyl-sn-glycerol 3-phosphate) by esterifying an acyl-group to the sn-2 position of the glycerol backbone. PA is then transferred to the inner mitochondrial membrane to continue cardiolipin synthesis. Fourth, magnesium-dependent phosphatidate cytidylyltransferase catalyzes the conversion of PA into CDP-diacylglycerol. Fifth, CDP-diacylglycerol--glycerol-3-phosphate 3-phosphatidyltransferase synthesizes phosphatidylglycerophosphate (PGP). Sixth, phosphatidylglycerophosphatase and protein-tyrosine phosphatase dephosphorylates PGP to form phosphatidylglycerol (PG). Last, cardiolipin synthase catalyzes the synthesis of cardiolipin by transferring a phosphatidyl group from a second CDP-diacylglycerol to PG. It requires a divalent metal cation cofactor.

Proteins
Glycerol-3-phosphate dehydrogenase [NAD(+)], cytoplasmic (GPD1, P21695); 1-Acyl-sn-glycerol-3-phosphate acyltransferase epsilon (AGPAT5, Q9NUQ2); Phosphatidate cytidylyltransferase 2 (CDS2, O95674); CDP-diacylglycerol--glycerol-3-phosphate 3-phosphatidyltransferase, mitochondrial (PGS1, Q32NB8); Phosphatidylglycerophosphatase and protein-tyrosine phosphatase 1 (PTPMT1, Q8WUK0); Cardiolipin synthase (CRLS1, Q9UJA2); Glycerol-3-phosphate acyltransferase

Genes in the diagram
GPAM

Metabolites
CDP-DG(15:0/15:0); Coenzyme A; Cytidine monophosphate; Cytidine triphosphate; Dihydroxyacetone phosphate; Glycerol 3-phosphate; Hydrogen Ion; LysoPA(15:0/0:0); NAD; NADH; Oleoyl-CoA; PA(15:0/15:0); PG(16:0/16:0); PGP(15:0/15:0); Phosphate; Pyrophosphate; Tetradecanoyl-CoA ; Water

Reactions among these elements
1. Dihydroxyacetone phosphate + NADH => Glycerol 3-phosphate + NAD; catalysed by Glycerol-3-phosphate dehydrogenase [NAD(+)], cytoplasmic (GPD1)
2. CDP-DG(15:0/15:0) + Glycerol 3-phosphate => PGP(15:0/15:0) + Cytidine monophosphate; catalysed by CDP-diacylglycerol--glycerol-3-phosphate 3-phosphatidyltransferase, mitochondrial

References
PMID 16678169, PMID 21173190, PMID 22409430, PMID 16460752, PMID 24549054, PMID 7772607, PMID 14702039, PMID 17974005